Lahtvee2016 - Automatically generated model for S. cerevisiae - osmo400_2 (BioModels MODEL1511100013): Sterol biosynthesis
Organism: Saccharomyces cerevisiae
30 reactions.

reaction | equation | compartment | EC | gene rule | PMID
r1139: Mevalonate kinase | ATP + (R)-mevalonate -> ADP + (R)-5-phosphomevalonate | cytosol | 2.7.1.36 | - | -
r1140: Phosphomevalonate kinase | ATP + (R)-5-phosphomevalonate -> ADP + (R)-5-diphosphomevalonate | cytosol | 2.7.4.2 | - | -
r1141: Diphosphomevalonate decarboxylase | ATP + (R)-5-diphosphomevalonate -> ADP + isopentenyl diphosphate + CO2 + phosphate | cytosol | 4.1.1.33 | - | -
r1143: Dimethylallyltranstransferase | isopentenyl diphosphate + dimethylallyl diphosphate -> geranyl diphosphate + diphosphate | cytosol | 2.5.1.1 | - | -
r1144: Geranyltranstransferase | geranyl diphosphate + isopentenyl diphosphate -> 2-trans,6-trans-farnesyl diphosphate + diphosphate | cytosol | 2.5.1.10 | - | -
ERG9_1_OLD: Squalene synthetase | 2 2-trans,6-trans-farnesyl diphosphate -> presqualene diphosphate + diphosphate | cytosol | 2.5.1.21 | - | -
ERG9_2_OLD: Squalene synthetase | NADPH + presqualene diphosphate -> NADP(+) + squalene + diphosphate | cytosol | 2.5.1.21 | - | -
r1138: 3-hydroxy-3-methylglutaryl-coenzyme A reductase 1 | 2 NADP(+) + coenzyme A + (R)-mevalonate <-> 2 NADPH + (S)-3-hydroxy-3-methylglutaryl-CoA | cytosol | 1.1.1.34 | - | -
r1137: Hydroxymethylglutaryl-CoA synthase | coenzyme A + (S)-3-hydroxy-3-methylglutaryl-CoA <-> acetyl-CoA + acetoacetyl-CoA + H2O | cytosol | 2.3.3.10 | - | -
ERG1_OLD: Squalene monooxygenase | NADPH + squalene + O2 -> NADP(+) + (S)-2,3-epoxysqualene + H2O | cytosol | 1.14.13.132 | - | -
r1128: Lanosterol synthase | (S)-2,3-epoxysqualene -> lanosterol | cytosol | 5.4.99.7 | - | -
r1133: Cytochrome P450 51 | 3 NADPH + lanosterol + 3 O2 -> 3 NADP(+) + 4,4-dimethylcholesta-8,14,24-trienol + formate + 4 H2O | cytosol | 1.14.13.70 | - | -
ERG24_OLD: C-14 sterol reductase | NADPH + 4,4-dimethylcholesta-8,14,24-trienol -> NADP(+) + 4,4-dimethylzymosterol | cytosol | 1.3.1.70 | - | -
ERG25_1_OLD: C-4 methylsterol oxidase | 4,4-dimethylzymosterol + 3 O2 -> intermediate methylzymosterol I | cytosol | 1.14.13.72 | - | -
ERG26_1_OLD: Sterol-4-alpha-carboxylate 3-dehydrogenase, decarboxylating | intermediate methylzymosterol I -> CO2 + intermediate methylzymosterol II | cytosol | 1.1.1.170 | - | -
ERG27_1_OLD: 3-keto-steroid reductase | NADPH + intermediate methylzymosterol II -> NADP(+) + 4alpha-methylzymosterol | cytosol | 1.1.1.270 | - | -
ERG25_2_OLD: C-4 methylsterol oxidase | 4alpha-methylzymosterol + 3 O2 -> intermediate zymosterol I | cytosol | 1.14.13.72 | - | -
ERG26_2_OLD: Sterol-4-alpha-carboxylate 3-dehydrogenase, decarboxylating | intermediate zymosterol I -> CO2 + intermediate zymosterol II | cytosol | 1.1.1.170 | - | -
ERG27_2_OLD: 3-keto-steroid reductase | NADPH + intermediate zymosterol II -> NADP(+) + zymosterol | cytosol | 1.1.1.270 | - | -
r1129: Sterol 24-C-methyltransferase | S-adenosyl-L-methionine + zymosterol -> S-adenosyl-L-homocysteine + fecosterol | cytosol | 2.1.1.41 | - | -
ERG2_OLD: C-8 sterol isomerase | fecosterol -> episterol | cytosol | 5.-.-.- | - | -
r1130: C-5 sterol desaturase | NADPH + episterol + O2 -> NADP(+) + 2 H2O + 5,7,24(28)-ergostatrienol | cytosol | 1.3.3.- | - | -
ERG5_OLD: Cytochrome P450 61 | NADPH + 5,7,24(28)-ergostatrienol -> NADP(+) + ergosta-5,7,22,24(28)-tetraen-3beta-ol | cytosol | 1.14.14.- | - | -
ERG4_OLD: Delta(24(24(1)))-sterol reductase | NADPH + ergosta-5,7,22,24(28)-tetraen-3beta-ol -> NADP(+) + ergosterol | cytosol | 1.3.1.71 | - | -
ARE1_OLD: Sterol O-acyltransferase | ergosterol + acyl CoAs -> coenzyme A + ergosterol-ester | cytosol | 2.3.1.26 | - | -
YEH1_OLD: Sterol esterase | H2O + ergosterol-ester -> ergosterol + acyl acids | cytosol | 3.1.1.13 | - | -
r1142: Isopentenyl-diphosphate Delta-isomerase | isopentenyl diphosphate <-> dimethylallyl diphosphate | cytosol | 5.3.3.2 | - | -
ERG12_2_OLD: Mevalonate kinase | (R)-mevalonate + CTP -> (R)-5-phosphomevalonate + CDP | cytosol | 2.7.1.36 | - | -
ERG12_3_OLD: Mevalonate kinase | GTP + (R)-mevalonate -> GDP + (R)-5-phosphomevalonate | cytosol | 2.7.1.36 | - | -
ERG12_4_OLD: Mevalonate kinase | (R)-mevalonate + UTP -> (R)-5-phosphomevalonate + UDP | cytosol | 2.7.1.36 | - | -